Carnitine shuttle (endoplasmic reticular) in Homo sapiens (part 2 of 2)
Subsystem of ecModel_batch (SysBioChalmers/EnzymeConstrained_humanModels), a genome-scale metabolic model of Homo sapiens. It holds 293 reactions and 6 genes.

163. (reversible) (No2) (HMR_2915_REVNo2)
   0.0057438 prot_Q92523 [extracellular] + pmet_HMR_2915_REV [cytosol] → CoA [cytosol] + hexacosanoylcarnitine [cytosol]
   Genes: CPT1B

164. HMR_2919
   hexacosenoylcarnitine [endoplasmic reticulum] + L-carnitine [cytosol] → hexacosenoylcarnitine [cytosol] + L-carnitine [endoplasmic reticulum]
   Genes: SLC22A5

165. (reversible) (HMR_2919_REV)
   hexacosenoylcarnitine [cytosol] + L-carnitine [endoplasmic reticulum] → hexacosenoylcarnitine [endoplasmic reticulum] + L-carnitine [cytosol]
   Genes: SLC22A5

166. (No1) (HMR_2920No1)
   CoA [endoplasmic reticulum] + hexacosenoylcarnitine [endoplasmic reticulum] + 7.215e-06 prot_P43155 [extracellular] → hexacosenoyl-CoA [endoplasmic reticulum] + L-carnitine [endoplasmic reticulum]
   Genes: CRAT

167. (reversible) (No1) (HMR_2920_REVNo1)
   hexacosenoyl-CoA [endoplasmic reticulum] + L-carnitine [endoplasmic reticulum] + 7.215e-06 prot_P43155 [extracellular] → CoA [endoplasmic reticulum] + hexacosenoylcarnitine [endoplasmic reticulum]
   Genes: CRAT

168. (No1) (HMR_2794No1)
   (9E)-tetradecenoyl-CoA [endoplasmic reticulum] + L-carnitine [endoplasmic reticulum] + 7.215e-06 prot_P43155 [extracellular] → CoA [endoplasmic reticulum] + tetradecenoylcarnitine(5) [endoplasmic reticulum]
   Genes: CRAT

169. (reversible) (No1) (HMR_2794_REVNo1)
   CoA [endoplasmic reticulum] + tetradecenoylcarnitine(5) [endoplasmic reticulum] + 7.215e-06 prot_P43155 [extracellular] → (9E)-tetradecenoyl-CoA [endoplasmic reticulum] + L-carnitine [endoplasmic reticulum]
   Genes: CRAT

170. (No1) (HMR_2796No1)
   (7Z)-tetradecenoyl-CoA [endoplasmic reticulum] + L-carnitine [endoplasmic reticulum] + 7.215e-06 prot_P43155 [extracellular] → CoA [endoplasmic reticulum] + tetradecenoylcarnitine(7) [endoplasmic reticulum]
   Genes: CRAT

171. (reversible) (No1) (HMR_2796_REVNo1)
   CoA [endoplasmic reticulum] + tetradecenoylcarnitine(7) [endoplasmic reticulum] + 7.215e-06 prot_P43155 [extracellular] → (7Z)-tetradecenoyl-CoA [endoplasmic reticulum] + L-carnitine [endoplasmic reticulum]
   Genes: CRAT

172. (No1) (HMR_2798No1)
   5-tetradecenoyl-CoA [endoplasmic reticulum] + L-carnitine [endoplasmic reticulum] + 7.215e-06 prot_P43155 [extracellular] → CoA [endoplasmic reticulum] + tetradecenoylcarnitine(9) [endoplasmic reticulum]
   Genes: CRAT

173. (reversible) (No1) (HMR_2798_REVNo1)
   CoA [endoplasmic reticulum] + tetradecenoylcarnitine(9) [endoplasmic reticulum] + 7.215e-06 prot_P43155 [extracellular] → 5-tetradecenoyl-CoA [endoplasmic reticulum] + L-carnitine [endoplasmic reticulum]
   Genes: CRAT

174. (No1) (HMR_2822No1)
   (13Z)-octadecenoyl-CoA [endoplasmic reticulum] + L-carnitine [endoplasmic reticulum] + 7.215e-06 prot_P43155 [extracellular] → CoA [endoplasmic reticulum] + octadecenoylcarnitine(5) [endoplasmic reticulum]
   Genes: CRAT

175. (reversible) (No1) (HMR_2822_REVNo1)
   CoA [endoplasmic reticulum] + octadecenoylcarnitine(5) [endoplasmic reticulum] + 7.215e-06 prot_P43155 [extracellular] → (13Z)-octadecenoyl-CoA [endoplasmic reticulum] + L-carnitine [endoplasmic reticulum]
   Genes: CRAT

176. (No1) (HMR_2832No1)
   (7Z)-octadecenoyl-CoA [endoplasmic reticulum] + L-carnitine [endoplasmic reticulum] + 7.215e-06 prot_P43155 [extracellular] → CoA [endoplasmic reticulum] + octadecenoylcarnitine(11) [endoplasmic reticulum]
   Genes: CRAT

177. (reversible) (No1) (HMR_2832_REVNo1)
   CoA [endoplasmic reticulum] + octadecenoylcarnitine(11) [endoplasmic reticulum] + 7.215e-06 prot_P43155 [extracellular] → (7Z)-octadecenoyl-CoA [endoplasmic reticulum] + L-carnitine [endoplasmic reticulum]
   Genes: CRAT

178. (No1) (HMR_2842No1)
   9-eicosenoyl-CoA [endoplasmic reticulum] + L-carnitine [endoplasmic reticulum] + 7.215e-06 prot_P43155 [extracellular] → CoA [endoplasmic reticulum] + eicosenoylcarnitine(11) [endoplasmic reticulum]
   Genes: CRAT

179. (reversible) (No1) (HMR_2842_REVNo1)
   CoA [endoplasmic reticulum] + eicosenoylcarnitine(11) [endoplasmic reticulum] + 7.215e-06 prot_P43155 [extracellular] → 9-eicosenoyl-CoA [endoplasmic reticulum] + L-carnitine [endoplasmic reticulum]
   Genes: CRAT

180. (No1) (HMR_2844No1)
   (13Z)-eicosenoyl-CoA [endoplasmic reticulum] + L-carnitine [endoplasmic reticulum] + 7.215e-06 prot_P43155 [extracellular] → CoA [endoplasmic reticulum] + eicosenoylcarnitine(7) [endoplasmic reticulum]
   Genes: CRAT

181. (reversible) (No1) (HMR_2844_REVNo1)
   CoA [endoplasmic reticulum] + eicosenoylcarnitine(7) [endoplasmic reticulum] + 7.215e-06 prot_P43155 [extracellular] → (13Z)-eicosenoyl-CoA [endoplasmic reticulum] + L-carnitine [endoplasmic reticulum]
   Genes: CRAT

182. (No1) (HMR_2846No1)
   (8Z,11Z)-eicosadienoyl-CoA [endoplasmic reticulum] + L-carnitine [endoplasmic reticulum] + 7.215e-06 prot_P43155 [extracellular] → (8Z,11Z)-eicosadienoylcarnitine [endoplasmic reticulum] + CoA [endoplasmic reticulum]
   Genes: CRAT

183. (reversible) (No1) (HMR_2846_REVNo1)
   (8Z,11Z)-eicosadienoylcarnitine [endoplasmic reticulum] + CoA [endoplasmic reticulum] + 7.215e-06 prot_P43155 [extracellular] → (8Z,11Z)-eicosadienoyl-CoA [endoplasmic reticulum] + L-carnitine [endoplasmic reticulum]
   Genes: CRAT

184. (No1) (HMR_2848No1)
   (5Z,8Z,11Z)-eicosatrienoyl-CoA [endoplasmic reticulum] + L-carnitine [endoplasmic reticulum] + 7.215e-06 prot_P43155 [extracellular] → (5Z,8Z,11Z)-eicosatrienoylcarnitine [endoplasmic reticulum] + CoA [endoplasmic reticulum]
   Genes: CRAT

185. (reversible) (No1) (HMR_2848_REVNo1)
   (5Z,8Z,11Z)-eicosatrienoylcarnitine [endoplasmic reticulum] + CoA [endoplasmic reticulum] + 7.215e-06 prot_P43155 [extracellular] → (5Z,8Z,11Z)-eicosatrienoyl-CoA [endoplasmic reticulum] + L-carnitine [endoplasmic reticulum]
   Genes: CRAT

186. (No1) (HMR_2854No1)
   (13Z)-docosenoyl-CoA [endoplasmic reticulum] + L-carnitine [endoplasmic reticulum] + 7.215e-06 prot_P43155 [extracellular] → CoA [endoplasmic reticulum] + docosenoylcarnitine [endoplasmic reticulum]
   Genes: CRAT

187. (reversible) (No1) (HMR_2854_REVNo1)
   CoA [endoplasmic reticulum] + docosenoylcarnitine [endoplasmic reticulum] + 7.215e-06 prot_P43155 [extracellular] → (13Z)-docosenoyl-CoA [endoplasmic reticulum] + L-carnitine [endoplasmic reticulum]
   Genes: CRAT

188. (No1) (HMR_2856No1)
   (11Z)-docosenoyl-CoA [endoplasmic reticulum] + L-carnitine [endoplasmic reticulum] + 7.215e-06 prot_P43155 [extracellular] → CoA [endoplasmic reticulum] + docosenoylcarnitine(11) [endoplasmic reticulum]
   Genes: CRAT

189. (reversible) (No1) (HMR_2856_REVNo1)
   CoA [endoplasmic reticulum] + docosenoylcarnitine(11) [endoplasmic reticulum] + 7.215e-06 prot_P43155 [extracellular] → (11Z)-docosenoyl-CoA [endoplasmic reticulum] + L-carnitine [endoplasmic reticulum]
   Genes: CRAT

190. (No1) (HMR_2862No1)
   (6Z,9Z,12Z,15Z)-octadecatetraenoyl-CoA [endoplasmic reticulum] + L-carnitine [endoplasmic reticulum] + 7.215e-06 prot_P43155 [extracellular] → (6Z,9Z,12Z,15Z)-octadecatetraenoylcarnitine [endoplasmic reticulum] + CoA [endoplasmic reticulum]
   Genes: CRAT

191. (reversible) (No1) (HMR_2862_REVNo1)
   (6Z,9Z,12Z,15Z)-octadecatetraenoylcarnitine [endoplasmic reticulum] + CoA [endoplasmic reticulum] + 7.215e-06 prot_P43155 [extracellular] → (6Z,9Z,12Z,15Z)-octadecatetraenoyl-CoA [endoplasmic reticulum] + L-carnitine [endoplasmic reticulum]
   Genes: CRAT

192. (No1) (HMR_2864No1)
   (8Z,11Z,14Z,17Z)-eicosatetraenoyl-CoA [endoplasmic reticulum] + L-carnitine [endoplasmic reticulum] + 7.215e-06 prot_P43155 [extracellular] → (8Z,11Z,14Z,17Z)-eicosatetraenoylcarnitine [endoplasmic reticulum] + CoA [endoplasmic reticulum]
   Genes: CRAT

193. (reversible) (No1) (HMR_2864_REVNo1)
   (8Z,11Z,14Z,17Z)-eicosatetraenoylcarnitine [endoplasmic reticulum] + CoA [endoplasmic reticulum] + 7.215e-06 prot_P43155 [extracellular] → (8Z,11Z,14Z,17Z)-eicosatetraenoyl-CoA [endoplasmic reticulum] + L-carnitine [endoplasmic reticulum]
   Genes: CRAT

194. (No1) (HMR_2866No1)
   (5Z,8Z,11Z,14Z,17Z)-eicosapentaenoyl-CoA [endoplasmic reticulum] + L-carnitine [endoplasmic reticulum] + 7.215e-06 prot_P43155 [extracellular] → (5Z,8Z,11Z,14Z,17Z)-eicosapentaenoylcarnitine [endoplasmic reticulum] + CoA [endoplasmic reticulum]
   Genes: CRAT

195. (reversible) (No1) (HMR_2866_REVNo1)
   (5Z,8Z,11Z,14Z,17Z)-eicosapentaenoylcarnitine [endoplasmic reticulum] + CoA [endoplasmic reticulum] + 7.215e-06 prot_P43155 [extracellular] → (5Z,8Z,11Z,14Z,17Z)-eicosapentaenoyl-CoA [endoplasmic reticulum] + L-carnitine [endoplasmic reticulum]
   Genes: CRAT

196. (No1) (HMR_2868No1)
   (7Z,10Z,13Z,16Z,19Z)-docosapentaenoyl-CoA [endoplasmic reticulum] + L-carnitine [endoplasmic reticulum] + 7.215e-06 prot_P43155 [extracellular] → (7Z,10Z,13Z,16Z,19Z)-docosapentaenoylcarnitine [endoplasmic reticulum] + CoA [endoplasmic reticulum]
   Genes: CRAT

197. (reversible) (No1) (HMR_2868_REVNo1)
   (7Z,10Z,13Z,16Z,19Z)-docosapentaenoylcarnitine [endoplasmic reticulum] + CoA [endoplasmic reticulum] + 7.215e-06 prot_P43155 [extracellular] → (7Z,10Z,13Z,16Z,19Z)-docosapentaenoyl-CoA [endoplasmic reticulum] + L-carnitine [endoplasmic reticulum]
   Genes: CRAT

198. (No1) (HMR_2870No1)
   (4Z,7Z,10Z,13Z,16Z,19Z)-docosahexaenoyl-CoA [endoplasmic reticulum] + L-carnitine [endoplasmic reticulum] + 7.215e-06 prot_P43155 [extracellular] → CoA [endoplasmic reticulum] + docosahexaenoylcarnitine [endoplasmic reticulum]
   Genes: CRAT

199. (reversible) (No1) (HMR_2870_REVNo1)
   CoA [endoplasmic reticulum] + docosahexaenoylcarnitine [endoplasmic reticulum] + 7.215e-06 prot_P43155 [extracellular] → (4Z,7Z,10Z,13Z,16Z,19Z)-docosahexaenoyl-CoA [endoplasmic reticulum] + L-carnitine [endoplasmic reticulum]
   Genes: CRAT

200. (No1) (HMR_2872No1)
   (11Z,14Z,17Z)-eicosatrienoyl-CoA [endoplasmic reticulum] + L-carnitine [endoplasmic reticulum] + 7.215e-06 prot_P43155 [extracellular] → (11Z,14Z,17Z)-eicosatrienoylcarnitine [endoplasmic reticulum] + CoA [endoplasmic reticulum]
   Genes: CRAT

201. (reversible) (No1) (HMR_2872_REVNo1)
   (11Z,14Z,17Z)-eicosatrienoylcarnitine [endoplasmic reticulum] + CoA [endoplasmic reticulum] + 7.215e-06 prot_P43155 [extracellular] → (11Z,14Z,17Z)-eicosatrienoyl-CoA [endoplasmic reticulum] + L-carnitine [endoplasmic reticulum]
   Genes: CRAT

202. (No1) (HMR_2874No1)
   13,16,19-docosatrienoyl-CoA [endoplasmic reticulum] + L-carnitine [endoplasmic reticulum] + 7.215e-06 prot_P43155 [extracellular] → 13,16,19-docosatrienoylcarnitine [endoplasmic reticulum] + CoA [endoplasmic reticulum]
   Genes: CRAT

203. (reversible) (No1) (HMR_2874_REVNo1)
   13,16,19-docosatrienoylcarnitine [endoplasmic reticulum] + CoA [endoplasmic reticulum] + 7.215e-06 prot_P43155 [extracellular] → 13,16,19-docosatrienoyl-CoA [endoplasmic reticulum] + L-carnitine [endoplasmic reticulum]
   Genes: CRAT

204. (No1) (HMR_2876No1)
   10,13,16,19-docosatetraenoyl-CoA [endoplasmic reticulum] + L-carnitine [endoplasmic reticulum] + 7.215e-06 prot_P43155 [extracellular] → 10,13,16,19-docosatetraenoylcarnitine [endoplasmic reticulum] + CoA [endoplasmic reticulum]
   Genes: CRAT

205. (reversible) (No1) (HMR_2876_REVNo1)
   10,13,16,19-docosatetraenoylcarnitine [endoplasmic reticulum] + CoA [endoplasmic reticulum] + 7.215e-06 prot_P43155 [extracellular] → 10,13,16,19-docosatetraenoyl-CoA [endoplasmic reticulum] + L-carnitine [endoplasmic reticulum]
   Genes: CRAT

206. (No1) (HMR_2879No1)
   12,15,18,21-tetracosatetraenoyl-CoA [endoplasmic reticulum] + L-carnitine [endoplasmic reticulum] + 7.215e-06 prot_P43155 [extracellular] → 12,15,18,21-tetracosatetraenoylcarnitine [endoplasmic reticulum] + CoA [endoplasmic reticulum]
   Genes: CRAT

207. (reversible) (No1) (HMR_2879_REVNo1)
   12,15,18,21-tetracosatetraenoylcarnitine [endoplasmic reticulum] + CoA [endoplasmic reticulum] + 7.215e-06 prot_P43155 [extracellular] → 12,15,18,21-tetracosatetraenoyl-CoA [endoplasmic reticulum] + L-carnitine [endoplasmic reticulum]
   Genes: CRAT

208. (No1) (HMR_2897No1)
   (7Z,10Z,13Z,16Z)-docosatetraenoyl-CoA [endoplasmic reticulum] + L-carnitine [endoplasmic reticulum] + 7.215e-06 prot_P43155 [extracellular] → CoA [endoplasmic reticulum] + ocosatetraenoylcarnitine [endoplasmic reticulum]
   Genes: CRAT

209. (reversible) (No1) (HMR_2897_REVNo1)
   CoA [endoplasmic reticulum] + ocosatetraenoylcarnitine [endoplasmic reticulum] + 7.215e-06 prot_P43155 [extracellular] → (7Z,10Z,13Z,16Z)-docosatetraenoyl-CoA [endoplasmic reticulum] + L-carnitine [endoplasmic reticulum]
   Genes: CRAT

210. (No1) (HMR_2899No1)
   (4Z,7Z,10Z,13Z,16Z)-docosapentaenoyl-CoA [endoplasmic reticulum] + L-carnitine [endoplasmic reticulum] + 7.215e-06 prot_P43155 [extracellular] → (4Z,7Z,10Z,13Z,16Z)-docosapentaenoylcarnitine [endoplasmic reticulum] + CoA [endoplasmic reticulum]
   Genes: CRAT

211. (reversible) (No1) (HMR_2899_REVNo1)
   (4Z,7Z,10Z,13Z,16Z)-docosapentaenoylcarnitine [endoplasmic reticulum] + CoA [endoplasmic reticulum] + 7.215e-06 prot_P43155 [extracellular] → (4Z,7Z,10Z,13Z,16Z)-docosapentaenoyl-CoA [endoplasmic reticulum] + L-carnitine [endoplasmic reticulum]
   Genes: CRAT

212. (No1) (HMR_2901No1)
   (11Z,14Z)-eicosadienoyl-CoA [endoplasmic reticulum] + L-carnitine [endoplasmic reticulum] + 7.215e-06 prot_P43155 [extracellular] → CoA [endoplasmic reticulum] + eicosadienoylcarnitine [endoplasmic reticulum]
   Genes: CRAT

213. (reversible) (No1) (HMR_2901_REVNo1)
   CoA [endoplasmic reticulum] + eicosadienoylcarnitine [endoplasmic reticulum] + 7.215e-06 prot_P43155 [extracellular] → (11Z,14Z)-eicosadienoyl-CoA [endoplasmic reticulum] + L-carnitine [endoplasmic reticulum]
   Genes: CRAT

214. (No1) (HMR_2903No1)
   (13Z,16Z)-docosadienoyl-CoA [endoplasmic reticulum] + L-carnitine [endoplasmic reticulum] + 7.215e-06 prot_P43155 [extracellular] → (13Z,16Z)-docosadienoylcarnitine [endoplasmic reticulum] + CoA [endoplasmic reticulum] + H+ [endoplasmic reticulum]
   Genes: CRAT

215. (reversible) (No1) (HMR_2903_REVNo1)
   (13Z,16Z)-docosadienoylcarnitine [endoplasmic reticulum] + CoA [endoplasmic reticulum] + H+ [endoplasmic reticulum] + 7.215e-06 prot_P43155 [extracellular] → (13Z,16Z)-docosadienoyl-CoA [endoplasmic reticulum] + L-carnitine [endoplasmic reticulum]
   Genes: CRAT

216. (No1) (HMR_2905No1)
   10,13,16-docosatrienoyl-CoA [endoplasmic reticulum] + L-carnitine [endoplasmic reticulum] + 7.215e-06 prot_P43155 [extracellular] → 10,13,16-docosatrienoylcarnitine [endoplasmic reticulum] + CoA [endoplasmic reticulum]
   Genes: CRAT

217. (reversible) (No1) (HMR_2905_REVNo1)
   10,13,16-docosatrienoylcarnitine [endoplasmic reticulum] + CoA [endoplasmic reticulum] + 7.215e-06 prot_P43155 [extracellular] → 10,13,16-docosatrienoyl-CoA [endoplasmic reticulum] + L-carnitine [endoplasmic reticulum]
   Genes: CRAT

218. (No1) (HMR_2914No1)
   (15Z)-tetracosenoyl-CoA [endoplasmic reticulum] + L-carnitine [endoplasmic reticulum] + 7.215e-06 prot_P43155 [extracellular] → (15Z)-tetracosenoylcarnitine [endoplasmic reticulum] + CoA [endoplasmic reticulum]
   Genes: CRAT

219. (reversible) (No1) (HMR_2914_REVNo1)
   (15Z)-tetracosenoylcarnitine [endoplasmic reticulum] + CoA [endoplasmic reticulum] + 7.215e-06 prot_P43155 [extracellular] → (15Z)-tetracosenoyl-CoA [endoplasmic reticulum] + L-carnitine [endoplasmic reticulum]
   Genes: CRAT

220. (No1) (HMR_2923No1)
   (9Z,12Z,15Z,18Z,21Z)-tetracosapentaenoyl-CoA [endoplasmic reticulum] + L-carnitine [endoplasmic reticulum] + 7.215e-06 prot_P43155 [extracellular] → (9Z,12Z,15Z,18Z,21Z)-tetracosapentaenoylcarnitine [endoplasmic reticulum] + CoA [endoplasmic reticulum]
   Genes: CRAT

221. (reversible) (No1) (HMR_2923_REVNo1)
   (9Z,12Z,15Z,18Z,21Z)-tetracosapentaenoylcarnitine [endoplasmic reticulum] + CoA [endoplasmic reticulum] + 7.215e-06 prot_P43155 [extracellular] → (9Z,12Z,15Z,18Z,21Z)-tetracosapentaenoyl-CoA [endoplasmic reticulum] + L-carnitine [endoplasmic reticulum]
   Genes: CRAT

222. (No1) (HMR_2926No1)
   (9Z,12Z,15Z,18Z)-tetracosatetraenoyl-CoA [endoplasmic reticulum] + L-carnitine [endoplasmic reticulum] + 7.215e-06 prot_P43155 [extracellular] → (9Z,12Z,15Z,18Z)-tetracosatetraenoylcarnitine [endoplasmic reticulum] + CoA [endoplasmic reticulum]
   Genes: CRAT

223. (reversible) (No1) (HMR_2926_REVNo1)
   (9Z,12Z,15Z,18Z)-tetracosatetraenoylcarnitine [endoplasmic reticulum] + CoA [endoplasmic reticulum] + 7.215e-06 prot_P43155 [extracellular] → (9Z,12Z,15Z,18Z)-tetracosatetraenoyl-CoA [endoplasmic reticulum] + L-carnitine [endoplasmic reticulum]
   Genes: CRAT

224. (No1) (HMR_2929No1)
   (6Z,9Z,12Z,15Z,18Z)-tetracosapentaenoyl-CoA [endoplasmic reticulum] + L-carnitine [endoplasmic reticulum] + 7.215e-06 prot_P43155 [extracellular] → (6Z,9Z,12Z,15Z,18Z)-tetracosapentaenoylcarnitine [endoplasmic reticulum] + CoA [endoplasmic reticulum]
   Genes: CRAT

225. (reversible) (No1) (HMR_2929_REVNo1)
   (6Z,9Z,12Z,15Z,18Z)-tetracosapentaenoylcarnitine [endoplasmic reticulum] + CoA [endoplasmic reticulum] + 7.215e-06 prot_P43155 [extracellular] → (6Z,9Z,12Z,15Z,18Z)-tetracosapentaenoyl-CoA [endoplasmic reticulum] + L-carnitine [endoplasmic reticulum]
   Genes: CRAT

226. (No1) (HMR_2932No1)
   (6Z,9Z,12Z,15Z,18Z,21Z)-tetracosahexaenoyl-CoA [endoplasmic reticulum] + L-carnitine [endoplasmic reticulum] + 7.215e-06 prot_P43155 [extracellular] → (6Z,9Z,12Z,15Z,18Z,21Z)-tetracosahexaenoylcarnitine [endoplasmic reticulum] + CoA [endoplasmic reticulum]
   Genes: CRAT

227. (reversible) (No1) (HMR_2932_REVNo1)
   (6Z,9Z,12Z,15Z,18Z,21Z)-tetracosahexaenoylcarnitine [endoplasmic reticulum] + CoA [endoplasmic reticulum] + 7.215e-06 prot_P43155 [extracellular] → (6Z,9Z,12Z,15Z,18Z,21Z)-tetracosahexaenoyl-CoA [endoplasmic reticulum] + L-carnitine [endoplasmic reticulum]
   Genes: CRAT

228. (reversible) (No1) (HMR_2780_REVNo1)
   acetyl-CoA [endoplasmic reticulum] + L-carnitine [endoplasmic reticulum] + 7.215e-06 prot_P43155 [extracellular] → CoA [endoplasmic reticulum] + O-acetylcarnitine [endoplasmic reticulum]
   Genes: CRAT

229. (No1) (HMR_2780No1)
   CoA [endoplasmic reticulum] + O-acetylcarnitine [endoplasmic reticulum] + 7.215e-06 prot_P43155 [extracellular] → acetyl-CoA [endoplasmic reticulum] + L-carnitine [endoplasmic reticulum]
   Genes: CRAT

230. (reversible) (No1) (HMR_2785_REVNo1)
   L-carnitine [endoplasmic reticulum] + malonyl-CoA [endoplasmic reticulum] + 7.215e-06 prot_P43155 [extracellular] → CoA [endoplasmic reticulum] + malonyl-carnitin [endoplasmic reticulum]
   Genes: CRAT

231. (No1) (HMR_2785No1)
   CoA [endoplasmic reticulum] + malonyl-carnitin [endoplasmic reticulum] + 7.215e-06 prot_P43155 [extracellular] → L-carnitine [endoplasmic reticulum] + malonyl-CoA [endoplasmic reticulum]
   Genes: CRAT

232. (reversible) (No1) (HMR_2790_REVNo1)
   L-carnitine [endoplasmic reticulum] + tridecanoyl-CoA [endoplasmic reticulum] + 7.215e-06 prot_P43155 [extracellular] → CoA [endoplasmic reticulum] + tridecanoylcarnitine [endoplasmic reticulum]
   Genes: CRAT

233. (No1) (HMR_2790No1)
   CoA [endoplasmic reticulum] + tridecanoylcarnitine [endoplasmic reticulum] + 7.215e-06 prot_P43155 [extracellular] → L-carnitine [endoplasmic reticulum] + tridecanoyl-CoA [endoplasmic reticulum]
   Genes: CRAT

234. (reversible) (No1) (HMR_2792_REVNo1)
   L-carnitine [endoplasmic reticulum] + myristoyl-CoA [endoplasmic reticulum] + 7.215e-06 prot_P43155 [extracellular] → CoA [endoplasmic reticulum] + tetradecanoylcarnitine [endoplasmic reticulum]
   Genes: CRAT

235. (No1) (HMR_2792No1)
   CoA [endoplasmic reticulum] + tetradecanoylcarnitine [endoplasmic reticulum] + 7.215e-06 prot_P43155 [extracellular] → L-carnitine [endoplasmic reticulum] + myristoyl-CoA [endoplasmic reticulum]
   Genes: CRAT

236. (reversible) (No1) (HMR_2800_REVNo1)
   L-carnitine [endoplasmic reticulum] + pentadecanoyl-CoA [endoplasmic reticulum] + 7.215e-06 prot_P43155 [extracellular] → CoA [endoplasmic reticulum] + pentadecanoylcarnitine [endoplasmic reticulum]
   Genes: CRAT

237. (No1) (HMR_2800No1)
   CoA [endoplasmic reticulum] + pentadecanoylcarnitine [endoplasmic reticulum] + 7.215e-06 prot_P43155 [extracellular] → L-carnitine [endoplasmic reticulum] + pentadecanoyl-CoA [endoplasmic reticulum]
   Genes: CRAT

238. (reversible) (No1) (HMR_2803_REVNo1)
   L-carnitine [endoplasmic reticulum] + palmitoyl-CoA [endoplasmic reticulum] + 7.215e-06 prot_P43155 [extracellular] → CoA [endoplasmic reticulum] + L-palmitoylcarnitine [endoplasmic reticulum]
   Genes: CRAT

239. (No1) (HMR_2803No1)
   CoA [endoplasmic reticulum] + L-palmitoylcarnitine [endoplasmic reticulum] + 7.215e-06 prot_P43155 [extracellular] → L-carnitine [endoplasmic reticulum] + palmitoyl-CoA [endoplasmic reticulum]
   Genes: CRAT

240. (reversible) (No1) (HMR_2809_REVNo1)
   L-carnitine [endoplasmic reticulum] + palmitoleoyl-CoA [endoplasmic reticulum] + 7.215e-06 prot_P43155 [extracellular] → CoA [endoplasmic reticulum] + palmitoleoyl-carnitine [endoplasmic reticulum]
   Genes: CRAT

241. (No1) (HMR_2809No1)
   CoA [endoplasmic reticulum] + palmitoleoyl-carnitine [endoplasmic reticulum] + 7.215e-06 prot_P43155 [extracellular] → L-carnitine [endoplasmic reticulum] + palmitoleoyl-CoA [endoplasmic reticulum]
   Genes: CRAT

242. (reversible) (No1) (HMR_2819_REVNo1)
   L-carnitine [endoplasmic reticulum] + stearoyl-CoA [endoplasmic reticulum] + 7.215e-06 prot_P43155 [extracellular] → CoA [endoplasmic reticulum] + stearoylcarnitine [endoplasmic reticulum]
   Genes: CRAT

243. (No1) (HMR_2819No1)
   CoA [endoplasmic reticulum] + stearoylcarnitine [endoplasmic reticulum] + 7.215e-06 prot_P43155 [extracellular] → L-carnitine [endoplasmic reticulum] + stearoyl-CoA [endoplasmic reticulum]
   Genes: CRAT

244. (reversible) (No1) (HMR_2824_REVNo1)
   cis-vaccenoyl-CoA [endoplasmic reticulum] + L-carnitine [endoplasmic reticulum] + 7.215e-06 prot_P43155 [extracellular] → CoA [endoplasmic reticulum] + octadecenoylcarnitine(7) [endoplasmic reticulum]
   Genes: CRAT

245. (No1) (HMR_2824No1)
   CoA [endoplasmic reticulum] + octadecenoylcarnitine(7) [endoplasmic reticulum] + 7.215e-06 prot_P43155 [extracellular] → cis-vaccenoyl-CoA [endoplasmic reticulum] + L-carnitine [endoplasmic reticulum]
   Genes: CRAT

246. (reversible) (No1) (HMR_2827_REVNo1)
   L-carnitine [endoplasmic reticulum] + oleoyl-CoA [endoplasmic reticulum] + 7.215e-06 prot_P43155 [extracellular] → CoA [endoplasmic reticulum] + L-oleoylcarnitine [endoplasmic reticulum]
   Genes: CRAT

247. (No1) (HMR_2827No1)
   CoA [endoplasmic reticulum] + L-oleoylcarnitine [endoplasmic reticulum] + 7.215e-06 prot_P43155 [extracellular] → L-carnitine [endoplasmic reticulum] + oleoyl-CoA [endoplasmic reticulum]
   Genes: CRAT

248. (reversible) (No1) (HMR_2836_REVNo1)
   L-carnitine [endoplasmic reticulum] + nonadecanoyl-CoA [endoplasmic reticulum] + 7.215e-06 prot_P43155 [extracellular] → CoA [endoplasmic reticulum] + nonadecanoylcarnitine [endoplasmic reticulum]
   Genes: CRAT

249. (No1) (HMR_2836No1)
   CoA [endoplasmic reticulum] + nonadecanoylcarnitine [endoplasmic reticulum] + 7.215e-06 prot_P43155 [extracellular] → L-carnitine [endoplasmic reticulum] + nonadecanoyl-CoA [endoplasmic reticulum]
   Genes: CRAT

250. (reversible) (No1) (HMR_2850_REVNo1)
   heneicosanoyl-CoA [endoplasmic reticulum] + L-carnitine [endoplasmic reticulum] + 7.215e-06 prot_P43155 [extracellular] → CoA [endoplasmic reticulum] + heneicosanoylcarnitine [endoplasmic reticulum]
   Genes: CRAT

251. (No1) (HMR_2850No1)
   CoA [endoplasmic reticulum] + heneicosanoylcarnitine [endoplasmic reticulum] + 7.215e-06 prot_P43155 [extracellular] → heneicosanoyl-CoA [endoplasmic reticulum] + L-carnitine [endoplasmic reticulum]
   Genes: CRAT

252. (reversible) (No1) (HMR_2852_REVNo1)
   docosanoyl-CoA [endoplasmic reticulum] + L-carnitine [endoplasmic reticulum] + 7.215e-06 prot_P43155 [extracellular] → CoA [endoplasmic reticulum] + docosanoylcarnitine [endoplasmic reticulum]
   Genes: CRAT

253. (No1) (HMR_2852No1)
   CoA [endoplasmic reticulum] + docosanoylcarnitine [endoplasmic reticulum] + 7.215e-06 prot_P43155 [extracellular] → docosanoyl-CoA [endoplasmic reticulum] + L-carnitine [endoplasmic reticulum]
   Genes: CRAT

254. (reversible) (No1) (HMR_2859_REVNo1)
   L-carnitine [endoplasmic reticulum] + linolenoyl-CoA [endoplasmic reticulum] + 7.215e-06 prot_P43155 [extracellular] → CoA [endoplasmic reticulum] + octadecatrienoylcarnitine [endoplasmic reticulum]
   Genes: CRAT

255. (No1) (HMR_2859No1)
   CoA [endoplasmic reticulum] + octadecatrienoylcarnitine [endoplasmic reticulum] + 7.215e-06 prot_P43155 [extracellular] → L-carnitine [endoplasmic reticulum] + linolenoyl-CoA [endoplasmic reticulum]
   Genes: CRAT

256. (reversible) (No1) (HMR_2882_REVNo1)
   L-carnitine [endoplasmic reticulum] + linoleoyl-CoA [endoplasmic reticulum] + 7.215e-06 prot_P43155 [extracellular] → CoA [endoplasmic reticulum] + linoleic-carnitine [endoplasmic reticulum]
   Genes: CRAT

257. (No1) (HMR_2882No1)
   CoA [endoplasmic reticulum] + linoleic-carnitine [endoplasmic reticulum] + 7.215e-06 prot_P43155 [extracellular] → L-carnitine [endoplasmic reticulum] + linoleoyl-CoA [endoplasmic reticulum]
   Genes: CRAT

258. (reversible) (No1) (HMR_2886_REVNo1)
   gamma-linolenoyl-CoA [endoplasmic reticulum] + L-carnitine [endoplasmic reticulum] + 7.215e-06 prot_P43155 [extracellular] → CoA [endoplasmic reticulum] + gamma-linolenoylcarnitine [endoplasmic reticulum]
   Genes: CRAT

259. (No1) (HMR_2886No1)
   CoA [endoplasmic reticulum] + gamma-linolenoylcarnitine [endoplasmic reticulum] + 7.215e-06 prot_P43155 [extracellular] → gamma-linolenoyl-CoA [endoplasmic reticulum] + L-carnitine [endoplasmic reticulum]
   Genes: CRAT

260. (reversible) (No1) (HMR_2890_REVNo1)
   dihomo-gamma-linolenoyl-CoA [endoplasmic reticulum] + L-carnitine [endoplasmic reticulum] + 7.215e-06 prot_P43155 [extracellular] → CoA [endoplasmic reticulum] + eicosatrienoylcarnitine [endoplasmic reticulum]
   Genes: CRAT

261. (No1) (HMR_2890No1)
   CoA [endoplasmic reticulum] + eicosatrienoylcarnitine [endoplasmic reticulum] + 7.215e-06 prot_P43155 [extracellular] → dihomo-gamma-linolenoyl-CoA [endoplasmic reticulum] + L-carnitine [endoplasmic reticulum]
   Genes: CRAT

262. (reversible) (No1) (HMR_2894_REVNo1)
   arachidonyl-CoA [endoplasmic reticulum] + L-carnitine [endoplasmic reticulum] + 7.215e-06 prot_P43155 [extracellular] → arachidonyl-carnitine [endoplasmic reticulum] + CoA [endoplasmic reticulum]
   Genes: CRAT

263. (No1) (HMR_2894No1)
   arachidonyl-carnitine [endoplasmic reticulum] + CoA [endoplasmic reticulum] + 7.215e-06 prot_P43155 [extracellular] → arachidonyl-CoA [endoplasmic reticulum] + L-carnitine [endoplasmic reticulum]
   Genes: CRAT

264. (reversible) (No1) (HMR_2908_REVNo1)
   L-carnitine [endoplasmic reticulum] + tricosanoyl-CoA [endoplasmic reticulum] + 7.215e-06 prot_P43155 [extracellular] → CoA [endoplasmic reticulum] + tricosanoylcarnitine [endoplasmic reticulum]
   Genes: CRAT

265. (No1) (HMR_2908No1)
   CoA [endoplasmic reticulum] + tricosanoylcarnitine [endoplasmic reticulum] + 7.215e-06 prot_P43155 [extracellular] → L-carnitine [endoplasmic reticulum] + tricosanoyl-CoA [endoplasmic reticulum]
   Genes: CRAT

266. (reversible) (No1) (HMR_2911_REVNo1)
   L-carnitine [endoplasmic reticulum] + tetracosanoyl-CoA [endoplasmic reticulum] + 7.215e-06 prot_P43155 [extracellular] → CoA [endoplasmic reticulum] + tetracosanoylcarnitine [endoplasmic reticulum]
   Genes: CRAT

267. (No1) (HMR_2911No1)
   CoA [endoplasmic reticulum] + tetracosanoylcarnitine [endoplasmic reticulum] + 7.215e-06 prot_P43155 [extracellular] → L-carnitine [endoplasmic reticulum] + tetracosanoyl-CoA [endoplasmic reticulum]
   Genes: CRAT

268. (reversible) (No1) (HMR_2917_REVNo1)
   hexacosanoyl-CoA [endoplasmic reticulum] + L-carnitine [endoplasmic reticulum] + 7.215e-06 prot_P43155 [extracellular] → CoA [endoplasmic reticulum] + hexacosanoylcarnitine [endoplasmic reticulum]
   Genes: CRAT

269. (No1) (HMR_2917No1)
   CoA [endoplasmic reticulum] + hexacosanoylcarnitine [endoplasmic reticulum] + 7.215e-06 prot_P43155 [extracellular] → hexacosanoyl-CoA [endoplasmic reticulum] + L-carnitine [endoplasmic reticulum]
   Genes: CRAT

270. (reversible) (arm) (arm_HMR_2906_REV)
   L-carnitine + tricosanoyl-CoA → pmet_HMR_2906_REV  (cytosol)
   Genes: CPT1A or CPT1B

271. (reversible) (No1) (HMR_2906_REVNo1)
   0.0057438 prot_P50416 [extracellular] + pmet_HMR_2906_REV [cytosol] → CoA [cytosol] + tricosanoylcarnitine [cytosol]
   Genes: CPT1A

272. (arm) (arm_HMR_2906)
   CoA + tricosanoylcarnitine → pmet_HMR_2906  (cytosol)
   Genes: CPT1A or CPT1B

273. (No1) (HMR_2906No1)
   0.0057438 prot_P50416 [extracellular] + pmet_HMR_2906 [cytosol] → L-carnitine [cytosol] + tricosanoyl-CoA [cytosol]
   Genes: CPT1A

274. (reversible) (arm) (arm_HMR_2909_REV)
   L-carnitine + tetracosanoyl-CoA → pmet_HMR_2909_REV  (cytosol)
   Genes: CPT1A or CPT1B

275. (reversible) (No1) (HMR_2909_REVNo1)
   0.0057438 prot_P50416 [extracellular] + pmet_HMR_2909_REV [cytosol] → CoA [cytosol] + tetracosanoylcarnitine [cytosol]
   Genes: CPT1A

276. (arm) (arm_HMR_2909)
   CoA + tetracosanoylcarnitine → pmet_HMR_2909  (cytosol)
   Genes: CPT1A or CPT1B

277. (No1) (HMR_2909No1)
   0.0057438 prot_P50416 [extracellular] + pmet_HMR_2909 [cytosol] → L-carnitine [cytosol] + tetracosanoyl-CoA [cytosol]
   Genes: CPT1A

278. (reversible) (arm) (arm_HMR_2918_REV)
   hexacosenoyl-CoA + L-carnitine → pmet_HMR_2918_REV  (cytosol)
   Genes: CPT1A or CPT1B

279. (reversible) (No1) (HMR_2918_REVNo1)
   0.0057438 prot_P50416 [extracellular] + pmet_HMR_2918_REV [cytosol] → CoA [cytosol] + hexacosenoylcarnitine [cytosol]
   Genes: CPT1A

280. (arm) (arm_HMR_2918)
   CoA + hexacosenoylcarnitine → pmet_HMR_2918  (cytosol)
   Genes: CPT1A or CPT1B

281. (No1) (HMR_2918No1)
   0.0057438 prot_P50416 [extracellular] + pmet_HMR_2918 [cytosol] → hexacosenoyl-CoA [cytosol] + L-carnitine [cytosol]
   Genes: CPT1A

282. (No2) (HMR_2918No2)
   0.0057438 prot_Q92523 [extracellular] + pmet_HMR_2918 [cytosol] → hexacosenoyl-CoA [cytosol] + L-carnitine [cytosol]
   Genes: CPT1B

283. (reversible) (No2) (HMR_2918_REVNo2)
   0.0057438 prot_Q92523 [extracellular] + pmet_HMR_2918_REV [cytosol] → CoA [cytosol] + hexacosenoylcarnitine [cytosol]
   Genes: CPT1B

284. (No2) (HMR_2909No2)
   0.0057438 prot_Q92523 [extracellular] + pmet_HMR_2909 [cytosol] → L-carnitine [cytosol] + tetracosanoyl-CoA [cytosol]
   Genes: CPT1B

285. (reversible) (No2) (HMR_2909_REVNo2)
   0.0057438 prot_Q92523 [extracellular] + pmet_HMR_2909_REV [cytosol] → CoA [cytosol] + tetracosanoylcarnitine [cytosol]
   Genes: CPT1B

286. (No2) (HMR_2906No2)
   0.0057438 prot_Q92523 [extracellular] + pmet_HMR_2906 [cytosol] → L-carnitine [cytosol] + tricosanoyl-CoA [cytosol]
   Genes: CPT1B

287. (reversible) (No2) (HMR_2906_REVNo2)
   0.0057438 prot_Q92523 [extracellular] + pmet_HMR_2906_REV [cytosol] → CoA [cytosol] + tricosanoylcarnitine [cytosol]
   Genes: CPT1B

288. (No2) (HMR_2915No2)
   0.0057438 prot_Q92523 [extracellular] + pmet_HMR_2915 [cytosol] → hexacosanoyl-CoA [cytosol] + L-carnitine [cytosol]
   Genes: CPT1B

289. (reversible) (No2) (HMR_2930_REVNo2)
   0.0057438 prot_Q92523 [extracellular] + pmet_HMR_2930_REV [cytosol] → (6Z,9Z,12Z,15Z,18Z,21Z)-tetracosahexaenoyl-CoA [cytosol] + L-carnitine [cytosol]
   Genes: CPT1B

290. (reversible) (No2) (HMR_2927_REVNo2)
   0.0057438 prot_Q92523 [extracellular] + pmet_HMR_2927_REV [cytosol] → (6Z,9Z,12Z,15Z,18Z)-tetracosapentaenoyl-CoA [cytosol] + L-carnitine [cytosol]
   Genes: CPT1B

291. (reversible) (No2) (HMR_2924_REVNo2)
   0.0057438 prot_Q92523 [extracellular] + pmet_HMR_2924_REV [cytosol] → (9Z,12Z,15Z,18Z)-tetracosatetraenoyl-CoA [cytosol] + L-carnitine [cytosol]
   Genes: CPT1B

292. (reversible) (No2) (HMR_2921_REVNo2)
   0.0057438 prot_Q92523 [extracellular] + pmet_HMR_2921_REV [cytosol] → (9Z,12Z,15Z,18Z,21Z)-tetracosapentaenoyl-CoA [cytosol] + L-carnitine [cytosol]
   Genes: CPT1B

293. (reversible) (No2) (HMR_2912_REVNo2)
   0.0057438 prot_Q92523 [extracellular] + pmet_HMR_2912_REV [cytosol] → (15Z)-tetracosenoyl-CoA [cytosol] + L-carnitine [cytosol]
   Genes: CPT1B